Pathway: Microbial metabolism in diverse environments - Marinomonas foliarum (part 2 of 2)
KEGG pathway mfoi01120
Organism: Marinomonas foliarum (Prokaryotes > Bacteria > other Gammaproteobacteria > Marinomonas)
The steps and any description are KEGG's general ones. This genome's genes are matched to them by orthology.

[Further reactions]
  4-Aminobutanoate <=> Succinate semialdehyde. 4-Aminobutanoate + 2-Oxoglutarate <=> Succinate semialdehyde + L-Glutamate (R01648, EC 2.6.1.19). Catalysed by 4-aminobutyrate aminotransferase / (S)-3-amino-2-methylpropionate transaminase / 5-aminovalerate transaminase: gabT.
  L-Glutamate <=> L-Glutamyl-tRNA(Glu). tRNA(Glu) + L-Glutamate + ATP <=> L-Glutamyl-tRNA(Glu) + Diphosphate + AMP (R05578, EC 6.1.1.17). Catalysed by glutamyl-tRNA synthetase: JSY38_16140.
  L-Glutamyl-tRNA(Glu) <=> (S)-4-Amino-5-oxopentanoate. L-Glutamyl-tRNA(Glu) + NADPH + H+ <=> (S)-4-Amino-5-oxopentanoate + tRNA(Glu) + NADP+ (R04109, EC 1.2.1.70). Catalysed by glutamyl-tRNA reductase: JSY38_05695.
  (S)-4-Amino-5-oxopentanoate <=> 5-Aminolevulinate. 5-Aminolevulinate <=> (S)-4-Amino-5-oxopentanoate (R02272, EC 5.4.3.8). Catalysed by glutamate-1-semialdehyde 2,1-aminomutase: hemL (JSY38_04350).
  5-Aminolevulinate <=> Porphobilinogen. 2 5-Aminolevulinate <=> Porphobilinogen + 2 H2O (R00036, EC 4.2.1.24). Catalysed by porphobilinogen synthase: hemB (JSY38_11810).
  Porphobilinogen <=> Hydroxymethylbilane. 4 Porphobilinogen + H2O <=> Hydroxymethylbilane + 4 Ammonia (R00084, EC 2.5.1.61). Catalysed by hydroxymethylbilane synthase: hemC (JSY38_05645).
  Hydroxymethylbilane <=> Uroporphyrinogen III. Hydroxymethylbilane <=> Uroporphyrinogen III + H2O (R03165, EC 4.2.1.75). Catalysed by uroporphyrinogen-III synthase: JSY38_05650.
  Uroporphyrinogen III <=> Precorrin 2. 2 S-Adenosyl-L-methionine + Uroporphyrinogen III <=> 2 S-Adenosyl-L-homocysteine + Precorrin 2 (R03194, EC 2.1.1.107). Catalysed by uroporphyrin-III C-methyltransferase / precorrin-2 dehydrogenase / sirohydrochlorin ferrochelatase: cobA (JSY38_14920); uroporphyrin-III C-methyltransferase: JSY38_05655.
  Precorrin 2 <=> Sirohydrochlorin. Precorrin 2 + NAD+ <=> Sirohydrochlorin + NADH + H+ (R03947, EC 1.3.1.76). Catalysed by uroporphyrin-III C-methyltransferase / precorrin-2 dehydrogenase / sirohydrochlorin ferrochelatase: cobA.
  Isocitrate <=> Glyoxylate. Isocitrate <=> Succinate + Glyoxylate (R00479, EC 4.1.3.1). Catalysed by isocitrate/methylisocitrate lyase: JSY38_05015.
  3-Phospho-D-glycerate <=> 3-Phosphonooxypyruvate. 3-Phospho-D-glycerate + NAD+ <=> 3-Phosphonooxypyruvate + NADH + H+ (R01513, EC 1.1.1.95). Catalysed by D-3-phosphoglycerate dehydrogenase / 2-oxoglutarate reductase: JSY38_03220, serA (JSY38_08475).
  Glycerone phosphate <=> Methylglyoxal. Glycerone phosphate <=> Methylglyoxal + Orthophosphate (R01016, EC 4.2.3.3). Catalysed by methylglyoxal synthase: JSY38_05545.
  D-Ribose 5-phosphate <=> 5-Phospho-alpha-D-ribose 1-diphosphate. ATP + D-Ribose 5-phosphate <=> AMP + 5-Phospho-alpha-D-ribose 1-diphosphate (R01049, EC 2.7.6.1). Catalysed by ribose-phosphate pyrophosphokinase: JSY38_05055, JSY38_05715.
  Glutaconyl-1-CoA <=> Crotonoyl-CoA. Glutaconyl-1-CoA <=> Crotonoyl-CoA + CO2 (R03028, EC 1.3.8.6, 7.2.4.5). Catalysed by carboxybiotin decarboxylase: JSY38_05845.
  L-Serine <=> O-Acetyl-L-serine. L-Serine + Acetyl-CoA <=> O-Acetyl-L-serine + CoA (R00586, EC 2.3.1.30). Catalysed by serine O-acetyltransferase: cysE (JSY38_14420).
  Hydrogen sulfide + O-Acetyl-L-serine <=> Acetate + L-Cysteine. O-Acetyl-L-serine + Hydrogen sulfide <=> L-Cysteine + Acetate (R00897, EC 2.5.1.47). Catalysed by cysteine synthase: cysK (JSY38_17660).
  L-Serine <=> 5,10-Methylenetetrahydromethanopterin. L-Serine + 5,6,7,8-Tetrahydromethanopterin <=> 5,10-Methylenetetrahydromethanopterin + Glycine + H2O (R09099, EC 2.1.2.1). Catalysed by glycine hydroxymethyltransferase: JSY38_00980.
  2-Phospho-D-glycerate <=> 3-Phospho-D-glycerate (R01518, EC 5.4.2.12). Catalysed by 2,3-bisphosphoglycerate-independent phosphoglycerate mutase: JSY38_07070.
  alpha-D-Glucose 6-phosphate <=> beta-D-Fructose 6-phosphate (R02740, EC 5.3.1.9). Catalysed by glucose-6-phosphate isomerase: pgi.
  3-Fumarylpyruvate <=> Fumarate + Pyruvate. 3-Fumarylpyruvate + H2O <=> Fumarate + Pyruvate (R01085, EC 3.7.1.20). Catalysed by fumarylpyruvate hydrolase: JSY38_05805.
  Phenol <=> Catechol. Phenol + Oxygen + NADPH + H+ <=> Catechol + NADP+ + H2O (R00815, EC 1.14.13.7). Catalysed by phenol 2-monooxygenase (NADPH): JSY38_15710.
  3,4-Dihydroxybenzoate <=> 4-Carboxy-2-hydroxymuconate semialdehyde. 3,4-Dihydroxybenzoate + Oxygen <=> 4-Carboxy-2-hydroxymuconate semialdehyde (R01632, EC 1.13.11.8). Catalysed by protocatechuate 4,5-dioxygenase, alpha chain: ligA (JSY38_11025), JSY38_12245; protocatechuate 4,5-dioxygenase, beta chain: JSY38_11030, JSY38_12250.
  Formate <=> CO2. Formate + NAD+ <=> H+ + CO2 + NADH (R00519, EC 1.17.1.9). Catalysed by formate dehydrogenase major subunit: fdhF (JSY38_00745); formate dehydrogenase iron-sulfur subunit: JSY38_00740; formate dehydrogenase subunit delta: JSY38_00750; formate dehydrogenase subunit gamma: JSY38_00735.
  4-Hydroxybenzoate <=> 3,4-Dihydroxybenzoate. 4-Hydroxybenzoate + Oxygen + NADPH + H+ <=> 3,4-Dihydroxybenzoate + NADP+ + H2O (R01298, EC 1.14.13.2). Catalysed by p-hydroxybenzoate 3-monooxygenase: pobA (JSY38_07160).
  4-Hydroxybenzoate <=> 4-Hydroxybenzoyl-CoA. 4-Hydroxybenzoyl-CoA + H2O <=> 4-Hydroxybenzoate + CoA (R01301, EC 3.1.2.23). Catalysed by 4-hydroxybenzoyl-CoA thioesterase: JSY38_15860.
  Formaldehyde <=> Formate. Formaldehyde + NAD+ + H2O <=> Formate + NADH + H+ (R00604, EC 1.2.1.46). Catalysed by glutathione-independent formaldehyde dehydrogenase: fdhA (JSY38_15740).
  S-(Hydroxymethyl)glutathione <=> S-Formylglutathione. S-(Hydroxymethyl)glutathione + NAD+ <=> S-Formylglutathione + NADH + H+ (R06983, EC 1.1.1.284). Catalysed by S-(hydroxymethyl)glutathione dehydrogenase / alcohol dehydrogenase: JSY38_12780.
  S-Formylglutathione <=> Formate. S-Formylglutathione + H2O <=> Formate + Glutathione (R00527, EC 3.1.2.12). Catalysed by S-formylglutathione hydrolase: fghA (JSY38_12785).
  3-Cresol <=> 2,3-Dihydroxytoluene. 3-Cresol + Oxygen + NADPH + H+ <=> 2,3-Dihydroxytoluene + NADP+ + H2O (R03566, EC 1.14.13.7). Catalysed by phenol 2-monooxygenase (NADPH): JSY38_15710.
  D-Gluconic acid <=> 6-Phospho-D-gluconate. ATP + D-Gluconic acid <=> ADP + 6-Phospho-D-gluconate (R01737, EC 2.7.1.12). Catalysed by gluconokinase: JSY38_07220.
  D-Gluconic acid <=> 2-Keto-D-gluconic acid. D-Gluconic acid + NADP+ <=> 2-Keto-D-gluconic acid + NADPH + H+ (R01739, EC 1.1.1.215). Catalysed by glyoxylate/hydroxypyruvate/2-ketogluconate reductase: JSY38_12660.
  2-Dehydro-3-deoxy-D-gluconate <=> (4S)-4,6-Dihydroxy-2,5-dioxohexanoate. 2-Dehydro-3-deoxy-D-gluconate + NAD+ <=> (4S)-4,6-Dihydroxy-2,5-dioxohexanoate + NADH + H+ (R01542, EC 1.1.1.127). Catalysed by 2-dehydro-3-deoxy-D-gluconate 5-dehydrogenase: kduD (JSY38_12540).
  L-Aspartate 4-semialdehyde <=> (2S,4S)-4-Hydroxy-2,3,4,5-tetrahydrodipicolinate. L-Aspartate 4-semialdehyde + Pyruvate <=> (2S,4S)-4-Hydroxy-2,3,4,5-tetrahydrodipicolinate + H2O (R10147, EC 4.3.3.7). Catalysed by 4-hydroxy-tetrahydrodipicolinate synthase: JSY38_00145, JSY38_02000.
  2-Hydroxy-5-carboxymethylmuconate semialdehyde <=> 5-Carboxymethyl-2-hydroxymuconate. 2-Hydroxy-5-carboxymethylmuconate semialdehyde + NADP+ + H2O <=> 5-Carboxymethyl-2-hydroxymuconate + NADPH + H+ (R04419, EC 1.1.1.312). Catalysed by 2-hydroxy-4-carboxymuconate semialdehyde hemiacetal dehydrogenase: JSY38_12280.
  3-Hydroxypimeloyl-CoA <=> 3-Oxopimeloyl-CoA. 3-Hydroxypimeloyl-CoA + NAD+ <=> 3-Oxopimeloyl-CoA + NADH + H+ (R05305, EC 1.1.1.35). Catalysed by 3-hydroxyacyl-CoA dehydrogenase / enoyl-CoA hydratase / 3-hydroxybutyryl-CoA epimerase / enoyl-CoA isomerase: fadB.
  3-Oxopimeloyl-CoA <=> Glutaryl-CoA. 3-Oxopimeloyl-CoA + CoA <=> Glutaryl-CoA + Acetyl-CoA (R05586, EC 2.3.1.16). Catalysed by acetyl-CoA acyltransferase: fadA.
  Xanthine <=> Urate. Xanthine + NAD+ + H2O <=> Urate + NADH + H+ (R02103, EC 1.17.1.4). Catalysed by xanthine dehydrogenase small subunit: xdhA (JSY38_16855); xanthine dehydrogenase large subunit: xdhB (JSY38_16860).
  5-Hydroxyisourate <=> 5-Hydroxy-2-oxo-4-ureido-2,5-dihydro-1H-imidazole-5-carboxylate. 5-Hydroxyisourate + H2O <=> 5-Hydroxy-2-oxo-4-ureido-2,5-dihydro-1H-imidazole-5-carboxylate (R06601, EC 3.5.2.17). Catalysed by 5-hydroxyisourate hydrolase: uraH (JSY38_16815).
  (S)-Allantoin <=> Allantoate. (S)-Allantoin + H2O <=> Allantoate (R02425, EC 3.5.2.5). Catalysed by allantoinase: puuE (JSY38_10920).
  Urea <=> HCO3- + Ammonia. Urea + 2 H2O <=> HCO3- + 2 Ammonia (R13420, EC 3.5.1.5). Catalysed by urease subunit alpha: ureC (JSY38_13150); urease subunit beta: JSY38_13145; urease subunit gamma: JSY38_13140.
  Ammonia <=> L-Glutamine. ATP + L-Glutamate + Ammonia <=> ADP + Orthophosphate + L-Glutamine (R00253, EC 6.3.1.2). Catalysed by glutamine synthetase: glnA (JSY38_07005), JSY38_09315, JSY38_09335.
  Allantoate <=> (S)-Ureidoglycine. Allantoate + H2O <=> (S)-Ureidoglycine + Ammonia + CO2 (R02423, EC 3.5.3.9). Catalysed by allantoate deiminase: JSY38_10870.
  (S)-Allantoin <=> (R)(-)-Allantoin (R03925, EC 5.1.99.3). Catalysed by allantoin racemase: JSY38_10925.
  Urate <=> 5-Hydroxyisourate. Urate + NADH + H+ + Oxygen <=> 5-Hydroxyisourate + NAD+ + H2O (R09514, EC 1.14.13.113). Catalysed by FAD-dependent urate hydroxylase: hpxO (JSY38_16810).
  Acrylic acid <=> Acrylamide. Acrylic acid + Ammonia <=> Acrylamide + H2O (R05551, EC 3.5.1.4). Catalysed by amidase: JSY38_10850.
  3'-Phosphoadenylyl sulfate <=> Adenylyl sulfate. 3'-Phosphoadenylyl sulfate + H2O <=> Adenylyl sulfate + Orthophosphate (R00508, EC 3.1.3.7). Catalysed by 3'(2'), 5'-bisphosphate nucleotidase: cysQ (JSY38_09430).
  O-Succinyl-L-homoserine + Hydrogen sulfide <=> L-Homocysteine + Succinate (R01288, EC 2.5.1.-). Catalysed by O-succinylhomoserine sulfhydrylase: JSY38_18170.
  Hydrogen sulfide <=> Polysulfide. n Hydrogen sulfide + n Quinone <=> Polysulfide + n Hydroquinone (R10152, EC 1.8.5.4). Catalysed by sulfide:quinone oxidoreductase: JSY38_15600.
  Thiosulfate <=> Sulfite. Thiosulfate + Cyanide ion <=> Sulfite + Thiocyanate (R01931, EC 2.8.1.1). Catalysed by thiosulfate/3-mercaptopyruvate sulfurtransferase: JSY38_14015; thiosulfate sulfurtransferase: glpE (JSY38_13530).
  Parapyruvate <=> Pyruvate. Parapyruvate <=> 2 Pyruvate (R00008, EC 4.1.3.17). Catalysed by 4-hydroxy-4-methyl-2-oxoglutarate aldolase: JSY38_12230.
  D-Glucose 1-phosphate <=> UDP-glucose. UTP + D-Glucose 1-phosphate <=> Diphosphate + UDP-glucose (R00289, EC 2.7.7.9). Catalysed by UTP--glucose-1-phosphate uridylyltransferase: galU (JSY38_13850).
  UDP-glucose <=> UDP-glucuronate. UDP-glucose + H2O + 2 NAD+ <=> UDP-glucuronate + 2 NADH + 2 H+ (R00286, EC 1.1.1.22). Catalysed by UDPglucose 6-dehydrogenase: JSY38_14025.
  4-Carboxy-4-hydroxy-2-oxoadipate <=> Pyruvate + Oxaloacetate. 4-Carboxy-4-hydroxy-2-oxoadipate <=> Oxaloacetate + Pyruvate (R00350, EC 4.1.3.17). Catalysed by 4-hydroxy-4-methyl-2-oxoglutarate aldolase: JSY38_12230.
  O-Phospho-L-serine <=> L-Serine. O-Phospho-L-serine + H2O <=> L-Serine + Orthophosphate (R00582, EC 3.1.3.3). Catalysed by phosphoserine phosphatase: serB (JSY38_04440).
  (R)-Lactate <=> Pyruvate. (R)-Lactate + NAD+ <=> Pyruvate + NADH + H+ (R00704, EC 1.1.1.28). Catalysed by D-lactate dehydrogenase (quinone): dld (JSY38_01840); D-lactate dehydrogenase: JSY38_15795.
  Ethanol <=> Acetaldehyde. Ethanol + NADP+ <=> Acetaldehyde + NADPH + H+ (R00746, EC 1.1.1.2). Catalysed by alcohol dehydrogenase (NADP+): JSY38_09190.
  Ethanol <=> Acetaldehyde. Ethanol + NAD+ <=> Acetaldehyde + NADH + H+ (R00754, EC 1.1.1.1). Catalysed by S-(hydroxymethyl)glutathione dehydrogenase / alcohol dehydrogenase: JSY38_12780; alcohol dehydrogenase, propanol-preferring: JSY38_10190, adhP (JSY38_10200).
  D-Fructose 1-phosphate <=> Glycerone phosphate. D-Fructose 1-phosphate <=> Glycerone phosphate + D-Glyceraldehyde (R02568, EC 4.1.2.13). Catalysed by fructose-bisphosphate aldolase, class II: JSY38_08510.
  D-Glucose 1-phosphate <=> alpha-D-Glucose. D-Glucose 1-phosphate + H2O <=> alpha-D-Glucose + Orthophosphate (R00947, EC 3.1.3.10). Catalysed by glucose-1-phosphatase: JSY38_15905.
  alpha-D-Glucose <=> beta-D-Glucose (R01602, EC 5.1.3.3). Catalysed by aldose 1-epimerase: JSY38_16750.
  beta-D-Glucose <=> beta-D-Glucose 6-phosphate. ATP + beta-D-Glucose <=> ADP + beta-D-Glucose 6-phosphate (R01600, EC 2.7.1.2). Catalysed by glucokinase: glk (JSY38_13475).
  alpha-D-Glucose <=> alpha-D-Glucose 6-phosphate. ATP + alpha-D-Glucose <=> ADP + alpha-D-Glucose 6-phosphate (R01786, EC 2.7.1.2). Catalysed by glucokinase: glk.
  D-Glucose 1-phosphate <=> alpha-D-Glucose 6-phosphate (R00959, EC 5.4.2.2). Catalysed by phosphoglucomutase: JSY38_00225.
  Butanoyl-CoA <=> Crotonoyl-CoA. Butanoyl-CoA + NAD+ <=> Crotonoyl-CoA + NADH + H+ (R01171, EC 1.3.1.44). Catalysed by enoyl-[acyl-carrier protein] reductase / trans-2-enoyl-CoA reductase (NAD+): JSY38_16210.
  D-Glucuronate <=> D-Fructuronate (R01482, EC 5.3.1.12). Catalysed by glucuronate isomerase: uxaC.
  Pyridoxine <=> Pyridoxal. Pyridoxine + NADP+ <=> Pyridoxal + NADPH + H+ (R01708, EC 1.1.1.65). Catalysed by pyridoxine 4-dehydrogenase: JSY38_00240.
  Pyridoxamine <=> Pyridoxal. Pyridoxamine + H2O + Oxygen <=> Pyridoxal + Ammonia + Hydrogen peroxide (R01710, EC 1.4.3.5). Catalysed by pyridoxamine 5'-phosphate oxidase: pdxH (JSY38_15980).
  Pyridoxine <=> Pyridoxal. Pyridoxine + Oxygen <=> Pyridoxal + Hydrogen peroxide (R01711, EC 1.4.3.5). Catalysed by pyridoxamine 5'-phosphate oxidase: pdxH.
  L-Homoserine <=> O-Phospho-L-homoserine. ATP + L-Homoserine <=> ADP + O-Phospho-L-homoserine (R01771, EC 2.7.1.39). Catalysed by homoserine kinase type II: JSY38_10330.
  O-Phospho-L-homoserine <=> L-Threonine. O-Phospho-L-homoserine + H2O <=> L-Threonine + Orthophosphate (R01466, EC 4.2.3.1). Catalysed by threonine synthase: JSY38_06070.
  L-Threonine <=> Glycine. L-Threonine <=> Glycine + Acetaldehyde (R00751, EC 4.1.2.48). Catalysed by threonine aldolase: JSY38_02265.
  L-Homoserine <=> L-Aspartate 4-semialdehyde. L-Homoserine + NAD+ <=> L-Aspartate 4-semialdehyde + NADH + H+ (R01773, EC 1.1.1.3). Catalysed by homoserine dehydrogenase: JSY38_06075.
  L-Homoserine <=> L-Aspartate 4-semialdehyde. L-Homoserine + NADP+ <=> L-Aspartate 4-semialdehyde + NADPH + H+ (R01775, EC 1.1.1.3). Catalysed by homoserine dehydrogenase: JSY38_06075.
  L-Homoserine <=> O-Succinyl-L-homoserine. Succinyl-CoA + L-Homoserine <=> CoA + O-Succinyl-L-homoserine (R01777, EC 2.3.1.46). Catalysed by homoserine O-acetyltransferase/O-succinyltransferase: JSY38_08590.
  L-Rhamnose <=> L-Rhamnulose (R02437, EC 5.3.1.14). Catalysed by L-rhamnose isomerase / sugar isomerase: rhaI (JSY38_12570).
  D-Mannonate <=> D-Fructuronate. D-Mannonate + NAD+ <=> D-Fructuronate + NADH + H+ (R02454, EC 1.1.1.57). Catalysed by fructuronate reductase: JSY38_09500, JSY38_16665.
  N-Succinyl-LL-2,6-diaminoheptanedioate <=> LL-2,6-Diaminoheptanedioate. N-Succinyl-LL-2,6-diaminoheptanedioate + H2O <=> Succinate + LL-2,6-Diaminoheptanedioate (R02734, EC 3.5.1.18). Catalysed by succinyl-diaminopimelate desuccinylase: dapE (JSY38_04665).
  LL-2,6-Diaminoheptanedioate <=> meso-2,6-Diaminoheptanedioate (R02735, EC 5.1.1.7). Catalysed by diaminopimelate epimerase: dapF (JSY38_05620), dapF (JSY38_07295).
  meso-2,6-Diaminoheptanedioate <=> L-Lysine. meso-2,6-Diaminoheptanedioate <=> L-Lysine + CO2 (R00451, EC 4.1.1.20). Catalysed by diaminopimelate decarboxylase: lysA (JSY38_05625).
  Vanillate <=> 3,4-Dihydroxybenzoate. Vanillate + Oxygen + NADH + H+ <=> 3,4-Dihydroxybenzoate + NAD+ + H2O + Formaldehyde (R05274, EC 1.14.13.82). Catalysed by vanillate monooxygenase: JSY38_04510; vanillate monooxygenase ferredoxin subunit: JSY38_04505.
  D-Allose 6-phosphate <=> D-Allulose 6-phosphate (R09030, EC 5.3.1.6). Catalysed by ribose 5-phosphate isomerase B: JSY38_15675.
  7-Methyl-3-oxo-6-octenoyl-CoA <=> 5-Methylhex-4-enoyl-CoA + Acetyl-CoA. 7-Methyl-3-oxo-6-octenoyl-CoA + CoA <=> 5-Methylhex-4-enoyl-CoA + Acetyl-CoA (R08091, EC 2.3.1.16). Catalysed by acetyl-CoA acyltransferase: fadA.
  (2E)-5-Methylhexa-2,4-dienoyl-CoA <=> 3-Hydroxy-5-methylhex-4-enoyl-CoA. (2E)-5-Methylhexa-2,4-dienoyl-CoA + H2O <=> 3-Hydroxy-5-methylhex-4-enoyl-CoA (R08093, EC 4.2.1.17). Catalysed by 3-hydroxyacyl-CoA dehydrogenase / enoyl-CoA hydratase / 3-hydroxybutyryl-CoA epimerase / enoyl-CoA isomerase: fadB.
  3-Hydroxy-5-methylhex-4-enoyl-CoA <=> 5-Methyl-3-oxo-4-hexenoyl-CoA. 3-Hydroxy-5-methylhex-4-enoyl-CoA + NAD+ <=> 5-Methyl-3-oxo-4-hexenoyl-CoA + NADH + H+ (R08094, EC 1.1.1.35). Catalysed by 3-hydroxyacyl-CoA dehydrogenase / enoyl-CoA hydratase / 3-hydroxybutyryl-CoA epimerase / enoyl-CoA isomerase: fadB.
  5-Methyl-3-oxo-4-hexenoyl-CoA <=> 3-Methylcrotonyl-CoA. 5-Methyl-3-oxo-4-hexenoyl-CoA + CoA <=> 3-Methylcrotonyl-CoA + Acetyl-CoA (R08095, EC 2.3.1.16). Catalysed by acetyl-CoA acyltransferase: fadA.
  O-Phospho-L-serine <=> 3-Phosphonooxypyruvate. O-Phospho-L-serine + 2-Oxoglutarate <=> 3-Phosphonooxypyruvate + L-Glutamate (R04173, EC 2.6.1.52). Catalysed by phosphoserine aminotransferase: serC (JSY38_16240).
  2,3,4,5-Tetrahydrodipicolinate <=> (2S,4S)-4-Hydroxy-2,3,4,5-tetrahydrodipicolinate. 2,3,4,5-Tetrahydrodipicolinate + NAD+ + H2O <=> (2S,4S)-4-Hydroxy-2,3,4,5-tetrahydrodipicolinate + NADH + H+ (R04198, EC 1.17.1.8). Catalysed by 4-hydroxy-tetrahydrodipicolinate reductase: dapB (JSY38_05145).
  2,3,4,5-Tetrahydrodipicolinate <=> (2S,4S)-4-Hydroxy-2,3,4,5-tetrahydrodipicolinate. 2,3,4,5-Tetrahydrodipicolinate + NADP+ + H2O <=> (2S,4S)-4-Hydroxy-2,3,4,5-tetrahydrodipicolinate + NADPH + H+ (R04199, EC 1.17.1.8). Catalysed by 4-hydroxy-tetrahydrodipicolinate reductase: dapB.
  Protoanemonin <=> cis-Acetylacrylate. Protoanemonin + H2O <=> cis-Acetylacrylate (R05510, EC 3.1.1.45). Catalysed by carboxymethylenebutenolidase: JSY38_17790.
  2-Hydroxy-2-hydropyrone-4,6-dicarboxylate <=> 2-Pyrone-4,6-dicarboxylate. 2-Hydroxy-2-hydropyrone-4,6-dicarboxylate + NAD+ <=> 2-Pyrone-4,6-dicarboxylate + NADH + H+ (R04278, EC 1.1.1.312). Catalysed by 2-hydroxy-4-carboxymuconate semialdehyde hemiacetal dehydrogenase: JSY38_12280.
  2-Pyrone-4,6-dicarboxylate <=> (1E)-4-Oxobut-1-ene-1,2,4-tricarboxylate. 2-Pyrone-4,6-dicarboxylate + H2O <=> (1E)-4-Oxobut-1-ene-1,2,4-tricarboxylate (R04277, EC 3.1.1.57). Catalysed by 2-pyrone-4,6-dicarboxylate lactonase: JSY38_12240.
  2-Hydroxy-2-hydropyrone-4,6-dicarboxylate <=> 2-Pyrone-4,6-dicarboxylate. 2-Hydroxy-2-hydropyrone-4,6-dicarboxylate + NADP+ <=> 2-Pyrone-4,6-dicarboxylate + NADPH + H+ (R04279, EC 1.1.1.312). Catalysed by 2-hydroxy-4-carboxymuconate semialdehyde hemiacetal dehydrogenase: JSY38_12280.
  2,3,4,5-Tetrahydrodipicolinate <=> N-Succinyl-2-L-amino-6-oxoheptanedioate. Succinyl-CoA + 2,3,4,5-Tetrahydrodipicolinate + H2O <=> CoA + N-Succinyl-2-L-amino-6-oxoheptanedioate (R04365, EC 2.3.1.117). Catalysed by 2,3,4,5-tetrahydropyridine-2,6-dicarboxylate N-succinyltransferase: dapD (JSY38_04650).
  N-Succinyl-LL-2,6-diaminoheptanedioate <=> N-Succinyl-2-L-amino-6-oxoheptanedioate. N-Succinyl-LL-2,6-diaminoheptanedioate + 2-Oxoglutarate <=> N-Succinyl-2-L-amino-6-oxoheptanedioate + L-Glutamate (R04475, EC 2.6.1.17). Catalysed by N-succinyldiaminopimelate aminotransferase: JSY38_04645.
  4-Carboxy-4-hydroxy-2-oxoadipate <=> (1E,3E)-4-Hydroxybuta-1,3-diene-1,2,4-tricarboxylate. 4-Carboxy-4-hydroxy-2-oxoadipate <=> (1E)-4-Oxobut-1-ene-1,2,4-tricarboxylate + H2O (R04478, EC 4.2.1.83). Catalysed by 4-oxalmesaconate hydratase: JSY38_12225.
  (1E,3E)-4-Hydroxybuta-1,3-diene-1,2,4-tricarboxylate <=> (1E)-4-Oxobut-1-ene-1,2,4-tricarboxylate. (1E)-4-Oxobut-1-ene-1,2,4-tricarboxylate <=> (1E,3E)-4-Hydroxybuta-1,3-diene-1,2,4-tricarboxylate (R07839, EC 5.3.2.8). Catalysed by 4-oxalomesaconate tautomerase: JSY38_12235.
  cis-4-Carboxymethylenebut-2-en-4-olide <=> 2-Maleylacetate. cis-4-Carboxymethylenebut-2-en-4-olide + H2O <=> 2-Maleylacetate (R03893, EC 3.1.1.45). Catalysed by carboxymethylenebutenolidase: JSY38_17790.
  trans-3-Chloro-2-propene-1-ol <=> trans-3-Chloroallyl aldehyde. trans-3-Chloro-2-propene-1-ol + NAD+ <=> trans-3-Chloroallyl aldehyde + NADH + H+ (R05233, EC 1.1.1.1). Catalysed by S-(hydroxymethyl)glutathione dehydrogenase / alcohol dehydrogenase: JSY38_12780; alcohol dehydrogenase, propanol-preferring: JSY38_10190, adhP.
  cis-3-Chloro-2-propene-1-ol <=> cis-3-Chloroallyl aldehyde. cis-3-Chloro-2-propene-1-ol + NAD+ <=> cis-3-Chloroallyl aldehyde + NADH + H+ (R05234, EC 1.1.1.1). Catalysed by S-(hydroxymethyl)glutathione dehydrogenase / alcohol dehydrogenase: JSY38_12780; alcohol dehydrogenase, propanol-preferring: JSY38_10190, adhP.
  Benzoylacetyl-CoA <=> Benzoyl-CoA. Benzoylacetyl-CoA + CoA <=> Benzoyl-CoA + Acetyl-CoA (R05506, EC 2.3.1.16). Catalysed by acetyl-CoA acyltransferase: fadA.
  Lactoyl-CoA <=> (S)-Lactate. Lactoyl-CoA + Acetate <=> (S)-Lactate + Acetyl-CoA (R05508, EC 2.8.3.1). Catalysed by propionate CoA-transferase: JSY38_15830.
  cis-2-Chloro-4-carboxymethylenebut-2-en-1,4-olide <=> 2-Chloromaleylacetate. cis-2-Chloro-4-carboxymethylenebut-2-en-1,4-olide + H2O <=> 2-Chloromaleylacetate (R05511, EC 3.1.1.45). Catalysed by carboxymethylenebutenolidase: JSY38_17790.
  trans-4-Carboxymethylenebut-2-en-4-olide <=> 2-Maleylacetate. trans-4-Carboxymethylenebut-2-en-4-olide + H2O <=> 2-Maleylacetate (R06838, EC 3.1.1.45). Catalysed by carboxymethylenebutenolidase: JSY38_17790.
  D-Mannonate <=> 2-Dehydro-3-deoxy-D-gluconate. D-Mannonate <=> 2-Dehydro-3-deoxy-D-gluconate + H2O (R05606, EC 4.2.1.8). Catalysed by mannonate dehydratase: uxuA (JSY38_16670); mannonate dehydratase: JSY38_09475.
  Ferulate <=> Feruloyl-CoA. Ferulate + CoA + ATP <=> Feruloyl-CoA + Products of ATP breakdown (R05744, EC 6.2.1.34). Catalysed by trans-feruloyl-CoA synthase: JSY38_15855.
  2,5-Dichloro-carboxymethylenebut-2-en-4-olide <=> 2,5-Dichloro-4-oxohex-2-enedioate. 2,5-Dichloro-carboxymethylenebut-2-en-4-olide + H2O <=> 2,5-Dichloro-4-oxohex-2-enedioate (R06835, EC 3.1.1.45). Catalysed by carboxymethylenebutenolidase: JSY38_17790.
  1-Hydroxymethylnaphthalene <=> 1-Naphthaldehyde. 1-Hydroxymethylnaphthalene + NAD+ <=> 1-Naphthaldehyde + NADH + H+ (R06917, EC 1.1.1.1). Catalysed by S-(hydroxymethyl)glutathione dehydrogenase / alcohol dehydrogenase: JSY38_12780; alcohol dehydrogenase, propanol-preferring: JSY38_10190, adhP.
  (2-Naphthyl)methanol <=> 2-Naphthaldehyde. (2-Naphthyl)methanol + NAD+ <=> 2-Naphthaldehyde + NADH + H+ (R06927, EC 1.1.1.1). Catalysed by S-(hydroxymethyl)glutathione dehydrogenase / alcohol dehydrogenase: JSY38_12780; alcohol dehydrogenase, propanol-preferring: JSY38_10190, adhP.
  2-Phenylacetamide <=> Phenylacetic acid. 2-Phenylacetamide + H2O <=> Phenylacetic acid + Ammonia (R02540, EC 3.5.1.4). Catalysed by amidase: JSY38_10850.
  Phenylacetonitrile <=> Phenylacetic acid. Phenylacetonitrile + 2 H2O <=> Phenylacetic acid + Ammonia (R07855, EC 3.5.5.1). Catalysed by nitrilase: JSY38_15370, JSY38_15380.
  Benzonitrile <=> Benzoate. Benzonitrile + 2 H2O <=> Benzoate + Ammonia (R05591, EC 3.5.5.1). Catalysed by nitrilase: JSY38_15370, JSY38_15380.
  Benzamide <=> Benzoate. Benzamide + H2O <=> Benzoate + Ammonia (R05590, EC 3.5.1.4). Catalysed by amidase: JSY38_10850.
  Trinitrotoluene <=> 4-Hydroxylamino-2,6-dinitrotoluene. Trinitrotoluene + 2 NADPH + 2 H+ <=> 4-Hydroxylamino-2,6-dinitrotoluene + 2 NADP+ + H2O (R08014, EC 1.-.-.-). Catalysed by N-ethylmaleimide reductase: JSY38_10160, JSY38_14590.
  Trinitrotoluene <=> 4-Hydroxylamino-2,6-dinitrotoluene. Trinitrotoluene + 2 NADH + 2 H+ <=> 4-Hydroxylamino-2,6-dinitrotoluene + 2 NAD+ + H2O (R08017, EC 1.-.-.-). Catalysed by N-ethylmaleimide reductase: JSY38_10160, JSY38_14590.
  Trinitrotoluene <=> 2-Hydroxylamino-4,6-dinitrotoluene. Trinitrotoluene + 2 NADH + 2 H+ <=> 2-Hydroxylamino-4,6-dinitrotoluene + 2 NAD+ + H2O (R08042, EC 1.-.-.-). Catalysed by N-ethylmaleimide reductase: JSY38_10160, JSY38_14590.
  5-Fluoromuconolactone <=> 2-Maleylacetate. 5-Fluoromuconolactone + H2O <=> 2-Maleylacetate + Hydrofluoric acid (R08120, EC 3.1.1.45). Catalysed by carboxymethylenebutenolidase: JSY38_17790.
  4-Fluoromuconolactone <=> 2-Maleylacetate. 4-Fluoromuconolactone + H2O <=> 2-Maleylacetate + Hydrofluoric acid (R08121, EC 3.1.1.45). Catalysed by carboxymethylenebutenolidase: JSY38_17790.
  2,3,5-Trichlorodienelactone <=> 2,3,5-Trichloromaleylacetate. 2,3,5-Trichlorodienelactone + H2O <=> 2,3,5-Trichloromaleylacetate (R09136, EC 3.1.1.45). Catalysed by carboxymethylenebutenolidase: JSY38_17790.
  3-Chloro-2-methyldienelactone <=> 3-Chloro-2-methylmaleylacetate. 3-Chloro-2-methyldienelactone + H2O <=> 3-Chloro-2-methylmaleylacetate (R09220, EC 3.1.1.45). Catalysed by carboxymethylenebutenolidase: JSY38_17790.
  2-Chloro-5-methyl-cis-dienelactone <=> 2-Chloro-5-methylmaleylacetate. 2-Chloro-5-methyl-cis-dienelactone + H2O <=> 2-Chloro-5-methylmaleylacetate (R09222, EC 3.1.1.45). Catalysed by carboxymethylenebutenolidase: JSY38_17790.
  3-O-Methylgallate <=> 2-Pyrone-4,6-dicarboxylate. 3-O-Methylgallate + Oxygen <=> 2-Pyrone-4,6-dicarboxylate + Methanol (R04280, EC 1.13.11.8). Catalysed by protocatechuate 4,5-dioxygenase, alpha chain: ligA, JSY38_12245; protocatechuate 4,5-dioxygenase, beta chain: JSY38_11030, JSY38_12250.
  Gallate <=> (1E)-4-Oxobut-1-ene-1,2,4-tricarboxylate. Gallate + Oxygen <=> (1E)-4-Oxobut-1-ene-1,2,4-tricarboxylate (R09565, EC 1.13.11.57, 1.13.11.8). Catalysed by gallate dioxygenase: JSY38_07135; protocatechuate 4,5-dioxygenase, alpha chain: ligA, JSY38_12245; protocatechuate 4,5-dioxygenase, beta chain: JSY38_11030, JSY38_12250.
  3-O-Methylgallate <=> 4-Carboxy-2-hydroxy-6-methoxy-6-oxohexa-2,4-dienoate. 3-O-Methylgallate + Oxygen <=> 4-Carboxy-2-hydroxy-6-methoxy-6-oxohexa-2,4-dienoate (R09272, EC 1.13.11.8). Catalysed by protocatechuate 4,5-dioxygenase, alpha chain: ligA, JSY38_12245; protocatechuate 4,5-dioxygenase, beta chain: JSY38_11030, JSY38_12250.
  Oxamate <=> Ammonia + Oxalate. Oxamate + H2O <=> Oxalate + Ammonia (R11617, EC 3.5.1.126). Catalysed by oxamate amidohydrolase: JSY38_10855.
  3,24-Dioxocholest-4-en-26-oyl-CoA <=> 3-Oxochol-4-en-24-oyl-CoA. 3,24-Dioxocholest-4-en-26-oyl-CoA + CoA <=> 3-Oxochol-4-en-24-oyl-CoA + Propanoyl-CoA (R13467, EC 2.3.1.16). Catalysed by acetyl-CoA acyltransferase: fadA.
  3,22-Dioxochol-4-en-24-oyl-CoA <=> 3-Oxopregnene-20-carboxyl-CoA. 3,22-Dioxochol-4-en-24-oyl-CoA + CoA <=> 3-Oxopregnene-20-carboxyl-CoA + Acetyl-CoA (R13471, EC 2.3.1.16). Catalysed by acetyl-CoA acyltransferase: fadA.
  3-[(3aS,4S,5R,7aS)-5-Hydroxy-7a-methyl-1-oxooctahydro-1H-inden-4-yl]-3-oxopropanoyl-CoA <=> (3aS,4S,5R,7aS)-5-Hydroxy-7a-methyl-1-oxooctahydro-1H-indene-4-carboxyl-CoA + Acetyl-CoA. 3-[(3aS,4S,5R,7aS)-5-Hydroxy-7a-methyl-1-oxooctahydro-1H-inden-4-yl]-3-oxopropanoyl-CoA + CoA <=> (3aS,4S,5R,7aS)-5-Hydroxy-7a-methyl-1-oxooctahydro-1H-indene-4-carboxyl-CoA + Acetyl-CoA (R13479, EC 2.3.1.16). Catalysed by acetyl-CoA acyltransferase: fadA.
  9-Carboxy-6-methyl-3,7-dioxononanoyl-CoA <=> 7-Carboxy-4-methyl-5-oxoheptanoyl-CoA. 9-Carboxy-6-methyl-3,7-dioxononanoyl-CoA + CoA <=> 7-Carboxy-4-methyl-5-oxoheptanoyl-CoA + Acetyl-CoA (R13483, EC 2.3.1.16). Catalysed by acetyl-CoA acyltransferase: fadA.

[Other genes on the map]
  JSY38_06780: fucose-binding protein [K02431; EC 5.1.3.29]
  JSY38_01280: cupin domain-containing protein [K26933; EC 4.2.99.25]

[Modules complete in this genome]
  Ectoine biosynthesis, aspartate => ectoine (M00033)
  Pentose phosphate pathway (Pentose phosphate cycle) (M00004)
  Pentose phosphate pathway, oxidative phase, glucose-6P => ribulose-5P (M00006)
  Pentose phosphate pathway, non-oxidative phase, fructose-6P => ribose-5P (M00007)
  Entner-Doudoroff pathway, glucose-6P => glyceraldehyde-3P + pyruvate (M00008)
  Phosphate acetyltransferase-acetate kinase pathway, acetyl-CoA => acetate (M00579)
  Methylcitrate cycle (M00982)

[Related pathways]
  Glycolysis / Gluconeogenesis; Citrate cycle (TCA cycle); Pentose phosphate pathway; Fructose and mannose metabolism; Ascorbate and aldarate metabolism; Purine metabolism; Glycine, serine and threonine metabolism; Lysine biosynthesis; Lysine degradation; Tyrosine metabolism; Phenylalanine metabolism; Chlorocyclohexane and chlorobenzene degradation; Benzoate degradation; Fluorobenzoate degradation; Phosphonate and phosphinate metabolism; Inositol phosphate metabolism; Pyruvate metabolism; Toluene degradation; Chloroalkane and chloroalkene degradation; Naphthalene degradation; Aminobenzoate degradation; Glyoxylate and dicarboxylate metabolism; Nitrotoluene degradation; Styrene degradation; Methane metabolism; Vitamin B6 metabolism; Nicotinate and nicotinamide metabolism; Limonene degradation; Pinene, camphor and geraniol degradation; Nitrogen metabolism; Sulfur metabolism; Caprolactam degradation
